Threonine and Lysine Metabolism in an organism or community that the file does not name
Subsystem of iJSPcarbinolicus (SophiaSantos/DesignOptimizationMicrobialCommunities), a genome-scale metabolic model of an organism or community that the file does not name. It holds 14 reactions and 13 genes.
The model file names no subsystems; reactions are grouped by the subsystem or pathway that their identifiers have in BiGG, VMH, KEGG or MetaCyc, so a group may be only a fragment of its pathway.

reaction | equation | compartment | EC | gene rule | PMID
ASPK: Aspartate kinase | asp-L + ATP C10H12N5O13P3 ⇌ 4-Phospho-L-aspartate + ADP C10H12N5O10P2 | cytosol | 2.7.2.4 | Pcar_1006 | -
ASAD: Aspartate-semialdehyde dehydrogenase | L-Aspartate 4-semialdehyde + NADP+ + Phosphate ⇌ 4-Phospho-L-aspartate + H+ + NADPH | cytosol | 1.2.1.11 | Pcar_1903 | -
SACCD2: Saccharopine dehydrogenase  NAD  L lysine forming | NAD+ + Lsacchrp + H2O ⇌ H+ + NADH + 2-Oxoglutarate + lys-L | cytosol | 1.5.1.7 | Pcar_2095 | -
SDPTA: Succinyldiaminopimelate transaminase | 2-Oxoglutarate + N-Succinyl-LL-2,6-diaminoheptanedioate ⇌ N-Succinyl-2-L-amino-6-oxoheptanedioate + glu-L | cytosol | 2.6.1.17 | Pcar_2414 | -
SDPDS: Succinyl-diaminopimelate desuccinylase | H2O + N-Succinyl-LL-2,6-diaminoheptanedioate → 26dap-LL + Succinate | cytosol | 3.5.1.18 | Pcar_2287 | -
DAPE: Diaminopimelate epimerase | 26dap-LL ⇌ 26dap-M | cytosol | 5.1.1.7 | Pcar_3074 | -
DAPDC: Diaminopimelate decarboxylase | H+ + 26dap-M → CO2 + lys-L | cytosol | 4.1.1.20 | Pcar_2420 | -
HSK: Homoserine kinase | ATP C10H12N5O13P3 + hom-L → H+ + O-Phospho-L-homoserine + ADP C10H12N5O10P2 | cytosol | 2.7.1.39 | Pcar_0939 or Pcar_2605 | -
THRS: Threonine synthase | H2O + O-Phospho-L-homoserine → thr-L + Phosphate | cytosol | 4.2.3.1 | Pcar_1502 | -
THRA: Threonine aldolase | thr-L ⇌ Acetaldehyde + Glycine | cytosol | 4.1.2.48, 4.1.2.5 | - | -
HSDy: Homoserine dehydrogenase (NADPH) | NADP+ + hom-L ⇌ L-Aspartate 4-semialdehyde + H+ + NADPH | cytosol | 1.1.1.3 | Pcar_1451 | -
DHDPS: Dihydrodipicolinate synthase | L-Aspartate 4-semialdehyde + Pyruvate → H+ + 2,3-Dihydrodipicolinate + 2 H2O | cytosol | - | Pcar_2421 | -
DHDPRy: Dihydrodipicolinate reductase (NADPH) | H+ + 2,3-Dihydrodipicolinate + NADPH → NADP+ + 2,3,4,5-Tetrahydrodipicolinate | cytosol | 1.3.1.26 | Pcar_2422 | -
THDPS: Tetrahydrodipicolinate succinylase | 2,3,4,5-Tetrahydrodipicolinate + H2O + Succinyl-CoA → N-Succinyl-2-L-amino-6-oxoheptanedioate + coa | cytosol | 2.3.1.117 | - | -